# Metabolic pathways - Mannheimia pernigra 17CN0883 (part 1 of 6)
KEGG pathway mpeg01100
Organism: Mannheimia pernigra 17CN0883 (Prokaryotes > Bacteria > other Gammaproteobacteria > Mannheimia)
Genes are placed on KEGG's reference pathway by orthology. The organism may not use every step.
Class: Pathway map

Fatty acid biosynthesis, elongation (module M00083, complete in this genome):
1) Acetyl-[acyl-carrier protein] + Malonyl-[acyl-carrier protein] <=> Acetoacetyl-[acp]. Acetyl-[acyl-carrier protein] + Malonyl-[acyl-carrier protein] <=> Acetoacetyl-[acp] + CO2 + Acyl-carrier protein (R04355, EC 2.3.1.41). Catalysed by 3-oxoacyl-[acyl-carrier-protein] synthase I: fabB (HV560_05105).
2) Acetoacetyl-[acp] <=> (3R)-3-Hydroxybutanoyl-[acyl-carrier protein]. (3R)-3-Hydroxybutanoyl-[acyl-carrier protein] + NADP+ <=> Acetoacetyl-[acp] + NADPH + H+ (R04533, EC 1.1.1.100). Catalysed by 3-oxoacyl-[acyl-carrier protein] reductase: fabG (HV560_00780).
3) (3R)-3-Hydroxybutanoyl-[acyl-carrier protein] <=> But-2-enoyl-[acyl-carrier protein]. (3R)-3-Hydroxybutanoyl-[acyl-carrier protein] <=> But-2-enoyl-[acyl-carrier protein] + H2O (R04428, EC 4.2.1.59). Catalysed by 3-hydroxyacyl-[acyl-carrier protein] dehydratase / trans-2-decenoyl-[acyl-carrier protein] isomerase: fabA (HV560_01360); 3-hydroxyacyl-[acyl-carrier-protein] dehydratase: fabZ (HV560_06745).
4) But-2-enoyl-[acyl-carrier protein] <=> Butyryl-[acp]. Butyryl-[acp] + NAD+ <=> But-2-enoyl-[acyl-carrier protein] + NADH + H+ (R04429, EC 1.3.1.9). Catalysed by enoyl-[acyl-carrier protein] reductase I: HV560_07670. Alternatively: Butyryl-[acp] + NADP+ <=> But-2-enoyl-[acyl-carrier protein] + NADPH + H+ (R04430, EC 1.3.1.10). Catalysed by enoyl-[acyl-carrier protein] reductase I: HV560_07670.
5) Butyryl-[acp] + Malonyl-[acyl-carrier protein] <=> 3-Oxohexanoyl-[acp]. Butyryl-[acp] + Malonyl-[acyl-carrier protein] <=> 3-Oxohexanoyl-[acp] + CO2 + Acyl-carrier protein (R04952, EC 2.3.1.41). Catalysed by 3-oxoacyl-[acyl-carrier-protein] synthase I: fabB.
6) 3-Oxohexanoyl-[acp] <=> (3R)-3-Hydroxyhexanoyl-[acyl-carrier protein]. (3R)-3-Hydroxyhexanoyl-[acyl-carrier protein] + NADP+ <=> 3-Oxohexanoyl-[acp] + NADPH + H+ (R04953, EC 1.1.1.100). Catalysed by 3-oxoacyl-[acyl-carrier protein] reductase: fabG.
7) (3R)-3-Hydroxyhexanoyl-[acyl-carrier protein] <=> trans-Hex-2-enoyl-[acp]. (3R)-3-Hydroxyhexanoyl-[acyl-carrier protein] <=> trans-Hex-2-enoyl-[acp] + H2O (R04954, EC 4.2.1.59). Catalysed by 3-hydroxyacyl-[acyl-carrier protein] dehydratase / trans-2-decenoyl-[acyl-carrier protein] isomerase: fabA; 3-hydroxyacyl-[acyl-carrier-protein] dehydratase: fabZ.
8) trans-Hex-2-enoyl-[acp] <=> Hexanoyl-[acp]. Hexanoyl-[acp] + NAD+ <=> trans-Hex-2-enoyl-[acp] + NADH + H+ (R04955, EC 1.3.1.9). Catalysed by enoyl-[acyl-carrier protein] reductase I: HV560_07670. Alternatively: Hexanoyl-[acp] + NADP+ <=> trans-Hex-2-enoyl-[acp] + NADPH + H+ (R04956, EC 1.3.1.10). Catalysed by enoyl-[acyl-carrier protein] reductase I: HV560_07670.
9) Hexanoyl-[acp] + Malonyl-[acyl-carrier protein] <=> 3-Oxooctanoyl-[acp]. Hexanoyl-[acp] + Malonyl-[acyl-carrier protein] <=> 3-Oxooctanoyl-[acp] + CO2 + Acyl-carrier protein (R04957, EC 2.3.1.41). Catalysed by 3-oxoacyl-[acyl-carrier-protein] synthase I: fabB.
10) 3-Oxooctanoyl-[acp] <=> (3R)-3-Hydroxyoctanoyl-[acyl-carrier protein]. (3R)-3-Hydroxyoctanoyl-[acyl-carrier protein] + NADP+ <=> 3-Oxooctanoyl-[acp] + NADPH + H+ (R04536, EC 1.1.1.100). Catalysed by 3-oxoacyl-[acyl-carrier protein] reductase: fabG.
11) (3R)-3-Hydroxyoctanoyl-[acyl-carrier protein] <=> trans-Oct-2-enoyl-[acp]. (3R)-3-Hydroxyoctanoyl-[acyl-carrier protein] <=> trans-Oct-2-enoyl-[acp] + H2O (R04537, EC 4.2.1.59). Catalysed by 3-hydroxyacyl-[acyl-carrier protein] dehydratase / trans-2-decenoyl-[acyl-carrier protein] isomerase: fabA; 3-hydroxyacyl-[acyl-carrier-protein] dehydratase: fabZ.
12) trans-Oct-2-enoyl-[acp] <=> Octanoyl-[acp]. Octanoyl-[acp] + NAD+ <=> trans-Oct-2-enoyl-[acp] + NADH + H+ (R04958, EC 1.3.1.9). Catalysed by enoyl-[acyl-carrier protein] reductase I: HV560_07670. Alternatively: Octanoyl-[acp] + NADP+ <=> trans-Oct-2-enoyl-[acp] + NADPH + H+ (R04959, EC 1.3.1.10). Catalysed by enoyl-[acyl-carrier protein] reductase I: HV560_07670.
13) Octanoyl-[acp] + Malonyl-[acyl-carrier protein] <=> 3-Oxodecanoyl-[acp]. Octanoyl-[acp] + Malonyl-[acyl-carrier protein] <=> 3-Oxodecanoyl-[acp] + CO2 + Acyl-carrier protein (R04960, EC 2.3.1.41). Catalysed by 3-oxoacyl-[acyl-carrier-protein] synthase I: fabB.
14) 3-Oxodecanoyl-[acp] <=> (3R)-3-Hydroxydecanoyl-[acyl-carrier protein]. (3R)-3-Hydroxydecanoyl-[acyl-carrier protein] + NADP+ <=> 3-Oxodecanoyl-[acp] + NADPH (R04534, EC 1.1.1.100). Catalysed by 3-oxoacyl-[acyl-carrier protein] reductase: fabG.
15) (3R)-3-Hydroxydecanoyl-[acyl-carrier protein] <=> trans-Dec-2-enoyl-[acp]. (3R)-3-Hydroxydecanoyl-[acyl-carrier protein] <=> trans-Dec-2-enoyl-[acp] + H2O (R04535, EC 4.2.1.59). Catalysed by 3-hydroxyacyl-[acyl-carrier protein] dehydratase / trans-2-decenoyl-[acyl-carrier protein] isomerase: fabA; 3-hydroxyacyl-[acyl-carrier-protein] dehydratase: fabZ.
16) trans-Dec-2-enoyl-[acp] <=> Decanoyl-[acp]. Decanoyl-[acp] + NAD+ <=> trans-Dec-2-enoyl-[acp] + NADH + H+ (R04961, EC 1.3.1.9). Catalysed by enoyl-[acyl-carrier protein] reductase I: HV560_07670. Alternatively: Decanoyl-[acp] + NADP+ <=> trans-Dec-2-enoyl-[acp] + NADPH + H+ (R04962, EC 1.3.1.10). Catalysed by enoyl-[acyl-carrier protein] reductase I: HV560_07670.
17) Decanoyl-[acp] + Malonyl-[acyl-carrier protein] <=> 3-Oxododecanoyl-[acp]. Decanoyl-[acp] + Malonyl-[acyl-carrier protein] <=> 3-Oxododecanoyl-[acp] + CO2 + Acyl-carrier protein (R04963, EC 2.3.1.41). Catalysed by 3-oxoacyl-[acyl-carrier-protein] synthase I: fabB.
18) 3-Oxododecanoyl-[acp] <=> (3R)-3-Hydroxydodecanoyl-[acyl-carrier protein]. (3R)-3-Hydroxydodecanoyl-[acyl-carrier protein] + NADP+ <=> 3-Oxododecanoyl-[acp] + NADPH + H+ (R04964, EC 1.1.1.100). Catalysed by 3-oxoacyl-[acyl-carrier protein] reductase: fabG.
19) (3R)-3-Hydroxydodecanoyl-[acyl-carrier protein] <=> trans-Dodec-2-enoyl-[acp]. (3R)-3-Hydroxydodecanoyl-[acyl-carrier protein] <=> trans-Dodec-2-enoyl-[acp] + H2O (R04965, EC 4.2.1.59). Catalysed by 3-hydroxyacyl-[acyl-carrier protein] dehydratase / trans-2-decenoyl-[acyl-carrier protein] isomerase: fabA; 3-hydroxyacyl-[acyl-carrier-protein] dehydratase: fabZ.
20) trans-Dodec-2-enoyl-[acp] <=> Dodecanoyl-[acyl-carrier protein]. Dodecanoyl-[acyl-carrier protein] + NAD+ <=> trans-Dodec-2-enoyl-[acp] + NADH + H+ (R04724, EC 1.3.1.9). Catalysed by enoyl-[acyl-carrier protein] reductase I: HV560_07670. Alternatively: Dodecanoyl-[acyl-carrier protein] + NADP+ <=> trans-Dodec-2-enoyl-[acp] + NADPH + H+ (R04725, EC 1.3.1.10). Catalysed by enoyl-[acyl-carrier protein] reductase I: HV560_07670.
21) Dodecanoyl-[acyl-carrier protein] + Malonyl-[acyl-carrier protein] <=> 3-Oxotetradecanoyl-[acp]. Dodecanoyl-[acyl-carrier protein] + Malonyl-[acyl-carrier protein] <=> 3-Oxotetradecanoyl-[acp] + CO2 + Acyl-carrier protein (R04726, EC 2.3.1.41). Catalysed by 3-oxoacyl-[acyl-carrier-protein] synthase I: fabB.
22) 3-Oxotetradecanoyl-[acp] <=> (3R)-3-Hydroxytetradecanoyl-[acyl-carrier protein]. (3R)-3-Hydroxytetradecanoyl-[acyl-carrier protein] + NADP+ <=> 3-Oxotetradecanoyl-[acp] + NADPH + H+ (R04566, EC 1.1.1.100). Catalysed by 3-oxoacyl-[acyl-carrier protein] reductase: fabG.
23) (3R)-3-Hydroxytetradecanoyl-[acyl-carrier protein] <=> trans-Tetradec-2-enoyl-[acp]. (3R)-3-Hydroxytetradecanoyl-[acyl-carrier protein] <=> trans-Tetradec-2-enoyl-[acp] + H2O (R04568, EC 4.2.1.59). Catalysed by 3-hydroxyacyl-[acyl-carrier protein] dehydratase / trans-2-decenoyl-[acyl-carrier protein] isomerase: fabA; 3-hydroxyacyl-[acyl-carrier-protein] dehydratase: fabZ.
24) trans-Tetradec-2-enoyl-[acp] <=> Tetradecanoyl-[acp]. Tetradecanoyl-[acp] + NAD+ <=> trans-Tetradec-2-enoyl-[acp] + NADH + H+ (R04966, EC 1.3.1.9). Catalysed by enoyl-[acyl-carrier protein] reductase I: HV560_07670. Alternatively: Tetradecanoyl-[acp] + NADP+ <=> trans-Tetradec-2-enoyl-[acp] + NADPH + H+ (R04967, EC 1.3.1.10). Catalysed by enoyl-[acyl-carrier protein] reductase I: HV560_07670.
25) Tetradecanoyl-[acp] + Malonyl-[acyl-carrier protein] <=> 3-Oxohexadecanoyl-[acp]. Tetradecanoyl-[acp] + Malonyl-[acyl-carrier protein] <=> 3-Oxohexadecanoyl-[acp] + CO2 + Acyl-carrier protein (R04968, EC 2.3.1.41). Catalysed by 3-oxoacyl-[acyl-carrier-protein] synthase I: fabB.
26) 3-Oxohexadecanoyl-[acp] <=> (3R)-3-Hydroxypalmitoyl-[acyl-carrier protein]. (3R)-3-Hydroxypalmitoyl-[acyl-carrier protein] + NADP+ <=> 3-Oxohexadecanoyl-[acp] + NADPH + H+ (R04543, EC 1.1.1.100). Catalysed by 3-oxoacyl-[acyl-carrier protein] reductase: fabG.
27) (3R)-3-Hydroxypalmitoyl-[acyl-carrier protein] <=> trans-Hexadec-2-enoyl-[acp]. (3R)-3-Hydroxypalmitoyl-[acyl-carrier protein] <=> trans-Hexadec-2-enoyl-[acp] + H2O (R04544, EC 4.2.1.59). Catalysed by 3-hydroxyacyl-[acyl-carrier protein] dehydratase / trans-2-decenoyl-[acyl-carrier protein] isomerase: fabA; 3-hydroxyacyl-[acyl-carrier-protein] dehydratase: fabZ.
28) trans-Hexadec-2-enoyl-[acp] <=> Hexadecanoyl-[acp]. Hexadecanoyl-[acp] + NAD+ <=> trans-Hexadec-2-enoyl-[acp] + NADH + H+ (R04969, EC 1.3.1.9). Catalysed by enoyl-[acyl-carrier protein] reductase I: HV560_07670. Alternatively: Hexadecanoyl-[acp] + NADP+ <=> trans-Hexadec-2-enoyl-[acp] + NADPH + H+ (R04970, EC 1.3.1.10). Catalysed by enoyl-[acyl-carrier protein] reductase I: HV560_07670.

Tetrahydrofolate biosynthesis, GTP => THF (module M00126, complete in this genome):
1) GTP <=> Formamidopyrimidine nucleoside triphosphate. GTP + H2O <=> Formamidopyrimidine nucleoside triphosphate (R00428, EC 3.5.4.16). Catalysed by GTP cyclohydrolase IA: folE (HV560_06085).
2) Formamidopyrimidine nucleoside triphosphate <=> 2,5-Diaminopyrimidine nucleoside triphosphate. Formamidopyrimidine nucleoside triphosphate + H2O <=> 2,5-Diaminopyrimidine nucleoside triphosphate + Formate (R05046, EC 3.5.4.16). Catalysed by GTP cyclohydrolase IA: folE.
3) 2,5-Diaminopyrimidine nucleoside triphosphate <=> 2,5-Diamino-6-(5'-triphosphoryl-3',4'-trihydroxy-2'-oxopentyl)-amino-4-oxopyrimidine (R05048, EC 3.5.4.16). Catalysed by GTP cyclohydrolase IA: folE.
4) 2,5-Diamino-6-(5'-triphosphoryl-3',4'-trihydroxy-2'-oxopentyl)-amino-4-oxopyrimidine <=> 7,8-Dihydroneopterin 3'-triphosphate. 7,8-Dihydroneopterin 3'-triphosphate + H2O <=> 2,5-Diamino-6-(5'-triphosphoryl-3',4'-trihydroxy-2'-oxopentyl)-amino-4-oxopyrimidine (R04639, EC 3.5.4.16). Catalysed by GTP cyclohydrolase IA: folE.
5) 7,8-Dihydroneopterin 3'-triphosphate <=> Dihydroneopterin phosphate. 7,8-Dihydroneopterin 3'-triphosphate + H2O <=> Dihydroneopterin phosphate + Diphosphate (R04638, EC 3.6.1.67). Catalysed by dihydroneopterin triphosphate diphosphatase: nudB (HV560_05010).
6) Dihydroneopterin phosphate <=> 7,8-Dihydroneopterin. Reaction R04621. No gene is listed for this step.
7) 7,8-Dihydroneopterin <=> 6-(Hydroxymethyl)-7,8-dihydropterin. 7,8-Dihydroneopterin <=> Glycolaldehyde + 6-(Hydroxymethyl)-7,8-dihydropterin (R03504, EC 4.1.2.25). Catalysed by 7,8-dihydroneopterin aldolase/epimerase/oxygenase: folB (HV560_06140).
8) 6-(Hydroxymethyl)-7,8-dihydropterin <=> 6-Hydroxymethyl-7,8-dihydropterin diphosphate. ATP + 6-(Hydroxymethyl)-7,8-dihydropterin <=> AMP + 6-Hydroxymethyl-7,8-dihydropterin diphosphate (R03503, EC 2.7.6.3). Catalysed by 2-amino-4-hydroxy-6-hydroxymethyldihydropteridine diphosphokinase: folK (HV560_10000).
9) From the product of step 7: 6-(Hydroxymethyl)-7,8-dihydropterin <=> Dihydropteroate. 6-(Hydroxymethyl)-7,8-dihydropterin + 4-Aminobenzoate <=> Dihydropteroate + H2O (R03066, EC 2.5.1.15). Catalysed by dihydropteroate synthase: folP (HV560_03400).
10) From the product of step 8: 6-Hydroxymethyl-7,8-dihydropterin diphosphate <=> Dihydropteroate. 6-Hydroxymethyl-7,8-dihydropterin diphosphate + 4-Aminobenzoate <=> Diphosphate + Dihydropteroate (R03067, EC 2.5.1.15). Catalysed by dihydropteroate synthase: folP.
11) Dihydropteroate <=> Dihydrofolate. ATP + Dihydropteroate + L-Glutamate <=> ADP + Orthophosphate + Dihydrofolate (R02237, EC 6.3.2.12, 6.3.2.17). Catalysed by dihydrofolate synthase / folylpolyglutamate synthase: folC (HV560_08025).
12) Dihydrofolate <=> Tetrahydrofolate. Tetrahydrofolate + NAD+ <=> Dihydrofolate + NADH + H+ (R00936, EC 1.5.1.3). Catalysed by dihydrofolate reductase: HV560_06620. Alternatively: Tetrahydrofolate + NADP+ <=> Dihydrofolate + NADPH + H+ (R00939, EC 1.5.1.3). Catalysed by dihydrofolate reductase: HV560_06620.

Pentose phosphate pathway (Pentose phosphate cycle) (module M00004, complete in this genome):
1) beta-D-Glucose 6-phosphate <=> D-Glucono-1,5-lactone 6-phosphate. beta-D-Glucose 6-phosphate + NADP+ <=> D-Glucono-1,5-lactone 6-phosphate + NADPH + H+ (R02736, EC 1.1.1.363, 1.1.1.49). Catalysed by glucose-6-phosphate 1-dehydrogenase: HV560_04220. Alternatively: beta-D-Glucose 6-phosphate + NAD+ <=> D-Glucono-1,5-lactone 6-phosphate + NADH + H+ (R10907, EC 1.1.1.363). Catalysed by glucose-6-phosphate 1-dehydrogenase: HV560_04220.
2) D-Glucono-1,5-lactone 6-phosphate <=> 6-Phospho-D-gluconate. D-Glucono-1,5-lactone 6-phosphate + H2O <=> 6-Phospho-D-gluconate (R02035, EC 3.1.1.31). Catalysed by 6-phosphogluconolactonase: pgl (HV560_04225).
3) 6-Phospho-D-gluconate <=> D-Ribulose 5-phosphate. 6-Phospho-D-gluconate + NADP+ <=> D-Ribulose 5-phosphate + CO2 + NADPH + H+ (R01528, EC 1.1.1.44). Catalysed by 6-phosphogluconate dehydrogenase: gnd (HV560_04240). Alternatively: 6-Phospho-D-gluconate + NAD+ <=> D-Ribulose 5-phosphate + CO2 + NADH + H+ (R10221, EC 1.1.1.343). Catalysed by 6-phosphogluconate dehydrogenase: gnd.
4) D-Ribulose 5-phosphate <=> D-Xylulose 5-phosphate (R01529, EC 5.1.3.1). Catalysed by ribulose-phosphate 3-epimerase: rpe (HV560_03650).
5) From the product of step 3: D-Ribulose 5-phosphate <=> D-Ribose 5-phosphate. D-Ribose 5-phosphate <=> D-Ribulose 5-phosphate (R01056, EC 5.3.1.6). Catalysed by ribose 5-phosphate isomerase A: rpiA (HV560_00450).
6) D-Ribose 5-phosphate + D-Xylulose 5-phosphate <=> Sedoheptulose 7-phosphate + D-Glyceraldehyde 3-phosphate. Sedoheptulose 7-phosphate + D-Glyceraldehyde 3-phosphate <=> D-Ribose 5-phosphate + D-Xylulose 5-phosphate (R01641, EC 2.2.1.1). Catalysed by transketolase: tkt (HV560_09360).
7) Sedoheptulose 7-phosphate + D-Glyceraldehyde 3-phosphate <=> D-Erythrose 4-phosphate + D-Fructose 6-phosphate (R08575, EC 2.2.1.2). Catalysed by transaldolase: tal (HV560_04550).
8) D-Erythrose 4-phosphate + D-Xylulose 5-phosphate <=> D-Fructose 6-phosphate + D-Glyceraldehyde 3-phosphate. D-Fructose 6-phosphate + D-Glyceraldehyde 3-phosphate <=> D-Erythrose 4-phosphate + D-Xylulose 5-phosphate (R01067, EC 2.2.1.1). Catalysed by transketolase: tkt.
9) D-Fructose 6-phosphate <=> alpha-D-Glucose 6-phosphate. alpha-D-Glucose 6-phosphate <=> D-Fructose 6-phosphate (R13199, EC 5.3.1.9). Catalysed by glucose-6-phosphate isomerase: pgi (HV560_09875).
10) alpha-D-Glucose 6-phosphate <=> beta-D-Glucose 6-phosphate (R02739, EC 5.1.3.15, 5.3.1.9). Catalysed by glucose-6-phosphate 1-epimerase: HV560_03600; glucose-6-phosphate isomerase: pgi.

Citrate cycle (TCA cycle, Krebs cycle) (module M00009, complete in this genome):
1) Acetyl-CoA + Oxaloacetate <=> Citrate. Citrate + CoA <=> Acetyl-CoA + H2O + Oxaloacetate (R00351, EC 2.3.3.1). Catalysed by citrate synthase: HV560_07625.
2) Citrate <=> Isocitrate. Citrate <=> cis-Aconitate + H2O (R01325, EC 4.2.1.3). Catalysed by aconitate hydratase 2 / 2-methylisocitrate dehydratase: acnB (HV560_07615). Then: Isocitrate <=> cis-Aconitate + H2O (R01900, EC 4.2.1.3). Catalysed by aconitate hydratase 2 / 2-methylisocitrate dehydratase: acnB. Alternatively: Citrate <=> Isocitrate (R01324, EC 4.2.1.3). Catalysed by aconitate hydratase 2 / 2-methylisocitrate dehydratase: acnB.
3) Isocitrate <=> 2-Oxoglutarate. Isocitrate + NADP+ <=> Oxalosuccinate + NADPH + H+ (R01899, EC 1.1.1.42). Catalysed by isocitrate dehydrogenase: icd (HV560_07620). Then: Oxalosuccinate <=> 2-Oxoglutarate + CO2 (R00268, EC 1.1.1.42). Catalysed by isocitrate dehydrogenase: icd. Alternatively: Isocitrate + NADP+ <=> 2-Oxoglutarate + CO2 + NADPH + H+ (R00267, EC 1.1.1.42). Catalysed by isocitrate dehydrogenase: icd.
4) 2-Oxoglutarate + Enzyme N6-(lipoyl)lysine => [Dihydrolipoyllysine-residue succinyltransferase] S-succinyldihydrolipoyllysine. 2-Oxoglutarate + Thiamin diphosphate <=> 3-Carboxy-1-hydroxypropyl-ThPP + CO2 (R00621, EC 1.2.4.2). Catalysed by 2-oxoglutarate dehydrogenase E1 component: sucA (HV560_07280). Then: 3-Carboxy-1-hydroxypropyl-ThPP + Enzyme N6-(lipoyl)lysine <=> [Dihydrolipoyllysine-residue succinyltransferase] S-succinyldihydrolipoyllysine + Thiamin diphosphate (R03316, EC 1.2.4.2). Catalysed by 2-oxoglutarate dehydrogenase E1 component: sucA. Alternatively: 2-Oxoglutarate + Enzyme N6-(lipoyl)lysine <=> [Dihydrolipoyllysine-residue succinyltransferase] S-succinyldihydrolipoyllysine + CO2 (R01700, EC 1.2.4.2). Catalysed by 2-oxoglutarate dehydrogenase E1 component: sucA.
5) [Dihydrolipoyllysine-residue succinyltransferase] S-succinyldihydrolipoyllysine => Succinyl-CoA + Enzyme N6-(dihydrolipoyl)lysine. Succinyl-CoA + Enzyme N6-(dihydrolipoyl)lysine <=> CoA + [Dihydrolipoyllysine-residue succinyltransferase] S-succinyldihydrolipoyllysine (R02570, EC 2.3.1.61). Catalysed by 2-oxoglutarate dehydrogenase E2 component (dihydrolipoamide succinyltransferase): odhB (HV560_07275).
6) Enzyme N6-(dihydrolipoyl)lysine <=> Enzyme N6-(lipoyl)lysine. Enzyme N6-(dihydrolipoyl)lysine + NAD+ <=> Enzyme N6-(lipoyl)lysine + NADH + H+ (R07618, EC 1.8.1.4). Catalysed by dihydrolipoyl dehydrogenase: lpdA (HV560_09515).
7) Succinyl-CoA <=> Succinate. ATP + Succinate + CoA <=> ADP + Orthophosphate + Succinyl-CoA (R00405, EC 6.2.1.5). Catalysed by succinyl-CoA synthetase alpha subunit: sucD (HV560_07265); succinyl-CoA synthetase beta subunit: sucC (HV560_07270).
8) Succinate <=> Fumarate. Quinone + Succinate <=> Hydroquinone + Fumarate (R02164, EC 1.3.5.1). Catalysed by succinate dehydrogenase flavoprotein subunit: frdA (HV560_01915); succinate dehydrogenase iron-sulfur subunit: HV560_01910; succinate dehydrogenase subunit C: frdC (HV560_01905); succinate dehydrogenase subunit D: frdD (HV560_01900).
9) Fumarate <=> (S)-Malate. (S)-Malate <=> Fumarate + H2O (R01082, EC 4.2.1.2). Catalysed by fumarate hydratase, class II: fumC (HV560_01830).
10) (S)-Malate <=> Oxaloacetate. (S)-Malate + NAD+ <=> Oxaloacetate + NADH + H+ (R00342, EC 1.1.1.37). Catalysed by malate dehydrogenase: mdh (HV560_10200).

Valine/isoleucine biosynthesis, pyruvate => valine / 2-oxobutanoate => isoleucine (module M00019, complete in this genome):
1) Pyruvate <=> (S)-2-Acetolactate. (S)-2-Acetolactate + CO2 <=> 2 Pyruvate (R00226, EC 2.2.1.6). Catalysed by acetolactate synthase I/II/III large subunit: HV560_04815, HV560_07550; acetolactate synthase I/III small subunit: ilvN (HV560_07545); acetolactate synthase II small subunit: ilvM (HV560_04810).
2) (S)-2-Acetolactate <=> 3-Hydroxy-3-methyl-2-oxobutanoic acid (R05071, EC 1.1.1.86). Catalysed by ketol-acid reductoisomerase: ilvC (HV560_03515).
3) 3-Hydroxy-3-methyl-2-oxobutanoic acid => (R)-2,3-Dihydroxy-3-methylbutanoate. (R)-2,3-Dihydroxy-3-methylbutanoate + NADP+ <=> 3-Hydroxy-3-methyl-2-oxobutanoic acid + NADPH + H+ (R04440, EC 1.1.1.86). Catalysed by ketol-acid reductoisomerase: ilvC.
- Alternative to steps 2-3: (S)-2-Acetolactate => (R)-2,3-Dihydroxy-3-methylbutanoate. (R)-2,3-Dihydroxy-3-methylbutanoate + NADP+ <=> (S)-2-Acetolactate + NADPH + H+ (R04439, EC 1.1.1.86). Catalysed by ketol-acid reductoisomerase: ilvC.
4) (R)-2,3-Dihydroxy-3-methylbutanoate <=> 3-Methyl-2-oxobutanoic acid. (R)-2,3-Dihydroxy-3-methylbutanoate <=> 3-Methyl-2-oxobutanoic acid + H2O (R04441, EC 4.2.1.9). Catalysed by dihydroxy-acid dehydratase: ilvD (HV560_06155).
5) 3-Methyl-2-oxobutanoic acid <=> L-Valine. L-Valine + 2-Oxoglutarate <=> 3-Methyl-2-oxobutanoic acid + L-Glutamate (R01214, EC 2.6.1.42). Catalysed by branched-chain amino acid aminotransferase: HV560_09910.
6) New starting compound: 2-Oxobutanoate <=> (S)-2-Aceto-2-hydroxybutanoate. Pyruvate + 2-Oxobutanoate <=> (S)-2-Aceto-2-hydroxybutanoate + CO2 (R08648, EC 2.2.1.6). Catalysed by acetolactate synthase I/II/III large subunit: HV560_04815, HV560_07550; acetolactate synthase I/III small subunit: ilvN; acetolactate synthase II small subunit: ilvM.
7) (S)-2-Aceto-2-hydroxybutanoate <=> (R)-3-Hydroxy-3-methyl-2-oxopentanoate (R05069, EC 1.1.1.86). Catalysed by ketol-acid reductoisomerase: ilvC.
8) (R)-3-Hydroxy-3-methyl-2-oxopentanoate => (R)-2,3-Dihydroxy-3-methylpentanoate. (R)-2,3-Dihydroxy-3-methylpentanoate + NADP+ <=> (R)-3-Hydroxy-3-methyl-2-oxopentanoate + NADPH + H+ (R05068, EC 1.1.1.86). Catalysed by ketol-acid reductoisomerase: ilvC.
9) (R)-2,3-Dihydroxy-3-methylpentanoate <=> (S)-3-Methyl-2-oxopentanoic acid. (R)-2,3-Dihydroxy-3-methylpentanoate <=> (S)-3-Methyl-2-oxopentanoic acid + H2O (R05070, EC 4.2.1.9). Catalysed by dihydroxy-acid dehydratase: ilvD.
10) (S)-3-Methyl-2-oxopentanoic acid <=> L-Isoleucine. L-Isoleucine + 2-Oxoglutarate <=> (S)-3-Methyl-2-oxopentanoic acid + L-Glutamate (R02199, EC 2.6.1.42). Catalysed by branched-chain amino acid aminotransferase: HV560_09910.

De novo purine biosynthesis, PRPP + glutamine => IMP (module M00048, complete in this genome):
1) 5-Phospho-alpha-D-ribose 1-diphosphate + L-Glutamine <=> 5-Phosphoribosylamine. 5-Phosphoribosylamine + Diphosphate + L-Glutamate <=> L-Glutamine + 5-Phospho-alpha-D-ribose 1-diphosphate + H2O (R01072, EC 2.4.2.14). Catalysed by amidophosphoribosyltransferase: purF (HV560_08570).
2) 5-Phosphoribosylamine <=> 5'-Phosphoribosylglycinamide. ATP + 5-Phosphoribosylamine + Glycine <=> ADP + Orthophosphate + 5'-Phosphoribosylglycinamide (R04144, EC 6.3.4.13). Catalysed by phosphoribosylamine---glycine ligase: purD (HV560_10135).
3) 5'-Phosphoribosylglycinamide <=> 5'-Phosphoribosyl-N-formylglycinamide. 10-Formyltetrahydrofolate + 5'-Phosphoribosylglycinamide <=> Tetrahydrofolate + 5'-Phosphoribosyl-N-formylglycinamide (R04325, EC 2.1.2.2). Catalysed by phosphoribosylglycinamide formyltransferase 1: purN (HV560_05425).
4) 5'-Phosphoribosyl-N-formylglycinamide <=> 2-(Formamido)-N1-(5'-phosphoribosyl)acetamidine. ATP + 5'-Phosphoribosyl-N-formylglycinamide + L-Glutamine + H2O <=> ADP + Orthophosphate + 2-(Formamido)-N1-(5'-phosphoribosyl)acetamidine + L-Glutamate (R04463, EC 6.3.5.3). Catalysed by phosphoribosylformylglycinamidine synthase: purL (HV560_02585).
5) 2-(Formamido)-N1-(5'-phosphoribosyl)acetamidine <=> Aminoimidazole ribotide. ATP + 2-(Formamido)-N1-(5'-phosphoribosyl)acetamidine <=> ADP + Orthophosphate + Aminoimidazole ribotide (R04208, EC 6.3.3.1). Catalysed by phosphoribosylformylglycinamidine cyclo-ligase: purM (HV560_05565).
6) Aminoimidazole ribotide <=> 5-Carboxyamino-1-(5-phospho-D-ribosyl)imidazole. ATP + Aminoimidazole ribotide + HCO3- <=> ADP + Orthophosphate + 5-Carboxyamino-1-(5-phospho-D-ribosyl)imidazole (R07404, EC 6.3.4.18). Catalysed by 5-(carboxyamino)imidazole ribonucleotide synthase: purK (HV560_08130).
7) 5-Carboxyamino-1-(5-phospho-D-ribosyl)imidazole <=> 1-(5-Phospho-D-ribosyl)-5-amino-4-imidazolecarboxylate (R07405, EC 5.4.99.18). Catalysed by 5-(carboxyamino)imidazole ribonucleotide mutase: purE (HV560_08125).
8) 1-(5-Phospho-D-ribosyl)-5-amino-4-imidazolecarboxylate <=> 1-(5'-Phosphoribosyl)-5-amino-4-(N-succinocarboxamide)-imidazole. ATP + 1-(5-Phospho-D-ribosyl)-5-amino-4-imidazolecarboxylate + L-Aspartate <=> ADP + Orthophosphate + 1-(5'-Phosphoribosyl)-5-amino-4-(N-succinocarboxamide)-imidazole (R04591, EC 6.3.2.6). Catalysed by phosphoribosylaminoimidazole-succinocarboxamide synthase: HV560_03520.
9) 1-(5'-Phosphoribosyl)-5-amino-4-(N-succinocarboxamide)-imidazole <=> 1-(5'-Phosphoribosyl)-5-amino-4-imidazolecarboxamide. 1-(5'-Phosphoribosyl)-5-amino-4-(N-succinocarboxamide)-imidazole <=> Fumarate + 1-(5'-Phosphoribosyl)-5-amino-4-imidazolecarboxamide (R04559, EC 4.3.2.2). Catalysed by adenylosuccinate lyase: purB (HV560_08305).
10) 1-(5'-Phosphoribosyl)-5-amino-4-imidazolecarboxamide <=> 1-(5'-Phosphoribosyl)-5-formamido-4-imidazolecarboxamide. 10-Formyltetrahydrofolate + 1-(5'-Phosphoribosyl)-5-amino-4-imidazolecarboxamide <=> Tetrahydrofolate + 1-(5'-Phosphoribosyl)-5-formamido-4-imidazolecarboxamide (R04560, EC 2.1.2.3). Catalysed by phosphoribosylaminoimidazolecarboxamide formyltransferase / IMP cyclohydrolase: purH (HV560_09465).
11) 1-(5'-Phosphoribosyl)-5-formamido-4-imidazolecarboxamide <=> IMP. IMP + H2O <=> 1-(5'-Phosphoribosyl)-5-formamido-4-imidazolecarboxamide (R01127, EC 3.5.4.10). Catalysed by phosphoribosylaminoimidazolecarboxamide formyltransferase / IMP cyclohydrolase: purH.

Histidine biosynthesis, PRPP => histidine (module M00026, complete in this genome):
1) 5-Phospho-alpha-D-ribose 1-diphosphate <=> 1-(5-Phospho-D-ribosyl)-ATP. 1-(5-Phospho-D-ribosyl)-ATP + Diphosphate <=> ATP + 5-Phospho-alpha-D-ribose 1-diphosphate (R01071, EC 2.4.2.17). Catalysed by ATP phosphoribosyltransferase: hisG (HV560_03525).
2) 1-(5-Phospho-D-ribosyl)-ATP <=> Phosphoribosyl-AMP. 1-(5-Phospho-D-ribosyl)-ATP + H2O <=> Phosphoribosyl-AMP + Diphosphate (R04035, EC 3.6.1.31). Catalysed by phosphoribosyl-AMP cyclohydrolase / phosphoribosyl-ATP pyrophosphohydrolase: HV560_04195.
3) Phosphoribosyl-AMP <=> 5-(5-Phospho-D-ribosylaminoformimino)-1-(5-phosphoribosyl)-imidazole-4-carboxamide. Phosphoribosyl-AMP + H2O <=> 5-(5-Phospho-D-ribosylaminoformimino)-1-(5-phosphoribosyl)-imidazole-4-carboxamide (R04037, EC 3.5.4.19). Catalysed by phosphoribosyl-AMP cyclohydrolase / phosphoribosyl-ATP pyrophosphohydrolase: HV560_04195.
4) 5-(5-Phospho-D-ribosylaminoformimino)-1-(5-phosphoribosyl)-imidazole-4-carboxamide <=> N-(5'-Phospho-D-1'-ribulosylformimino)-5-amino-1-(5''-phospho-D-ribosyl)-4-imidazolecarboxamide (R04640, EC 5.3.1.16). Catalysed by phosphoribosylformimino-5-aminoimidazole carboxamide ribotide isomerase: hisA (HV560_04180).
5) N-(5'-Phospho-D-1'-ribulosylformimino)-5-amino-1-(5''-phospho-D-ribosyl)-4-imidazolecarboxamide <=> D-erythro-1-(Imidazol-4-yl)glycerol 3-phosphate. N-(5'-Phospho-D-1'-ribulosylformimino)-5-amino-1-(5''-phospho-D-ribosyl)-4-imidazolecarboxamide + L-Glutamine <=> D-erythro-1-(Imidazol-4-yl)glycerol 3-phosphate + 1-(5'-Phosphoribosyl)-5-amino-4-imidazolecarboxamide + L-Glutamate (R04558, EC 4.3.2.10). Catalysed by imidazole glycerol-phosphate synthase subunit HisF: hisF (HV560_04185); imidazole glycerol-phosphate synthase subunit HisH: hisH (HV560_04175).
6) D-erythro-1-(Imidazol-4-yl)glycerol 3-phosphate <=> 3-(Imidazol-4-yl)-2-oxopropyl phosphate. D-erythro-1-(Imidazol-4-yl)glycerol 3-phosphate <=> 3-(Imidazol-4-yl)-2-oxopropyl phosphate + H2O (R03457, EC 4.2.1.19). Catalysed by imidazoleglycerol-phosphate dehydratase / histidinol-phosphatase: hisB (HV560_04165).
7) 3-(Imidazol-4-yl)-2-oxopropyl phosphate <=> L-Histidinol phosphate. L-Histidinol phosphate + 2-Oxoglutarate <=> 3-(Imidazol-4-yl)-2-oxopropyl phosphate + L-Glutamate (R03243, EC 2.6.1.9). Catalysed by histidinol-phosphate aminotransferase: hisC (HV560_04160), HV560_07080.
8) L-Histidinol phosphate <=> L-Histidinol. L-Histidinol phosphate + H2O <=> L-Histidinol + Orthophosphate (R03013, EC 3.1.3.15). Catalysed by imidazoleglycerol-phosphate dehydratase / histidinol-phosphatase: hisB.
9) L-Histidinol <=> L-Histidinal. L-Histidinol + NAD+ <=> L-Histidinal + NADH + H+ (R03012, EC 1.1.1.23). Catalysed by histidinol dehydrogenase: hisD (HV560_03530).
10) L-Histidinal <=> L-Histidine. L-Histidinal + H2O + NAD+ <=> L-Histidine + NADH + H+ (R01163, EC 1.1.1.23). Catalysed by histidinol dehydrogenase: hisD.
